# Nitrogen metabolism - Sphingobium sp. EP60837
KEGG pathway sphb00910
Organism: Sphingobium sp. EP60837 (Prokaryotes > Bacteria > Alphaproteobacteria > Sphingobium)
The steps and any description are KEGG's general ones. This genome's genes are matched to them by orthology.
Class: Metabolism > Energy metabolism

## Assimilatory nitrate reduction, nitrate => ammonia (module M00531, complete in this genome)
1. Nitrate <=> Nitrite. Nitrite + Acceptor + H2O <=> Nitrate + Reduced acceptor (R00798, EC 1.7.99.-). Catalysed by assimilatory nitrate reductase catalytic subunit: nasA (EP837_00889), EP837_00978.
2. Nitrite => Ammonia. Ammonia + 3 NAD+ + 2 H2O <=> Nitrite + 3 NADH + 3 H+ (R00787, EC 1.7.1.4). Catalysed by nitrite reductase [NAD(P)H] small subunit: nirD (EP837_00979); nitrite reductase [NAD(P)H] large subunit: nirB (EP837_00980). Alternatively: Ammonia + 3 NADP+ + 2 H2O <=> Nitrite + 3 NADPH + 3 H+ (R00789, EC 1.7.1.4). Catalysed by nitrite reductase [NAD(P)H] small subunit: nirD; nitrite reductase [NAD(P)H] large subunit: nirB.

## Further reactions
- Ammonia => L-Glutamine. ATP + L-Glutamate + Ammonia <=> ADP + Orthophosphate + L-Glutamine (R00253, EC 6.3.1.2). Catalysed by glutamine synthetase: glnA (EP837_00032).
- L-Glutamate <=> Ammonia. L-Glutamate + NAD+ + H2O <=> 2-Oxoglutarate + Ammonia + NADH + H+ (R00243, EC 1.4.1.2, 1.4.1.3). Catalysed by glutamate dehydrogenase (NAD(P)+): gdhA (EP837_02964); glutamate dehydrogenase: gdh2 (EP837_01964).
- L-Glutamate <=> Ammonia. L-Glutamate + NADP+ + H2O <=> 2-Oxoglutarate + Ammonia + NADPH + H+ (R00248, EC 1.4.1.13, 1.4.1.3). Catalysed by glutamate dehydrogenase (NAD(P)+): gdhA; glutamate synthase (NADPH) large chain: gltB (EP837_01261), EP837_02843; glutamate synthase (NADPH) small chain: gltD (EP837_01260), EP837_02844.
- L-Glutamine => L-Glutamate. 2 L-Glutamate + NADP+ <=> L-Glutamine + 2-Oxoglutarate + NADPH + H+ (R00114, EC 1.4.1.13). Catalysed by glutamate synthase (NADPH) large chain: gltB, EP837_02843; glutamate synthase (NADPH) small chain: gltD, EP837_02844.
- CO2 => HCO3-. HCO3- + H+ <=> CO2 + H2O (R10092, EC 4.2.1.1). Catalysed by carbonic anhydrase: cynT (EP837_00229), EP837_00719.
- 2-Nitropropane => Nitrite. Ethylnitronate + Oxygen + Reduced FMN <=> Acetaldehyde + Nitrite + FMN + H2O (R00025, EC 1.13.12.16). Catalysed by nitronate monooxygenase: ncd2 (EP837_00031), EP837_00503.

## Other genes on the map
- EP837_00981: Nitrate transporter [K02575]
- EP837_00245: Nitrate transport protein NrtA [K15576]
- EP837_00244: Nitrate transport permease protein NrtB [K15577]
- nrtC (EP837_00243): Sulfate/thiosulfate import ATP-binding protein CysA [K15578; EC 7.3.2.4]

## Modules complete in this genome
- Assimilatory nitrate reduction, nitrate => ammonia (M00531)
